iMG746 (Sami990/Methanogens): genome-scale metabolic model of an organism or community that the file does not name
File iMG746.mat in the GitHub repository Sami990/Methanogens.

The model has 816 reactions, 718 metabolites and 750 genes. Metabolites by compartment: cytoplasm 642, extracellular 76.

Subsystems (reactions, genes):
- Vitamins Cofactor Biosynthesis: 114, 83
- Nucleotide Metabolism: 103, 62
- Transport: 92, 127
- Exchange: 75, 0
- Central Metabolism: 56, 78
- Lipid Cell Wall Metabolism: 54, 40
- Other: 34, 52
- Tyrosine Tryptophan and Phenylalanine Metabolism: 33, 36
- Methanogenesis: 26, 126
- Valine Leucine and Isoleucine Metabolism: 24, 25
- Coenzyme B Biosynthesis: 18, 10
- Tetrahydramethanopterin Biosynthesis: 17, 5
- Alanine and Aspartate Metabolism: 16, 22
- GlycolysisGluconeogenesis: 15, 23
- Histidine Metabolism: 14, 15
- Threonine and Lysine Metabolism: 14, 14
- Amino Acid Metabolism: 13, 17
- Methanofuran B Biosynthesis: 12, 0
- Glutamate metabolism: 9, 13
- Arginine and Proline Metabolism: 9, 8
- Citric Acid Cycle: 9, 12
- Methionine Metabolism: 8, 10
- Cysteine Metabolism: 8, 10
- Coenzyme A Biosynthesis: 8, 5
- Declorination: 8, 0
- Glutamine Metabolism: 7, 11
- Coenzyme M Biosynthesis: 6, 5
- Glycine and Serine Metabolism: 6, 9
- Glutamate Metabolism: 3, 5
- Nitrogen Metabolism: 3, 3
- Proline Biosynthesis: 2, 1

Biomass reaction Mb Biomass function: 0.002664 2-O-3-hydroxy-phytanyl-3-O-phytanyl-sn-glycero-l-phosphoethanolamine + 0.009966 2-O-3-hydroxy-phytanyl-3-O-phytanyl-sn-glycerol-1-phospho-3-sn-glycerol + 0.013321 2-O-3-hydroxyl-phytanyl-3-O-phytanyl-sn-glycero-1-phospho-myo-inositol + 0.011347 2-O-3-hydroxy-phytanyl-3-O-phytanyl-sn-glycero-l-phosphoserine + 0.0001 Acetyl-CoA + 0.004713 Adenosylcobalamin-HBI + 0.554639 L-Alanine + 0.000987 AMP + 0.319404 L-Arginine + 0.260299 L-Asparagine + 0.260299 L-Aspartate + 65.1821 ATP + 6e-06 Coenzyme-A + 0.000501 coenzyme-b + 0.020656 coenzyme-m + 0.13607 CTP + 0.09887 L-Cysteine + 0.032661 dATP + 0.021215 dCTP + 0.021215 dGTP + 0.000691 2-3-O-phytanyl-sn-glycero-1-phosphoethanolamine + 0.000691 2-3-di-O-phytanyl-sn-glycerol-1-phospho-3-sn-glycerol + 0.002664 2-3-O-phytanyl-sn-glycero-1-phospho-myo-inositol + 0.001283 2-3-O-phytanyl-sn-glycero-1-phosphoserine + 0.032661 dTTP + 5e-06 coenzyme-F390-adenosine + 5e-06 coenzyme-F390-guanosine + 4e-05 coenzyme-ferredoxin-420-2-oxidized + 3e-05 coenzyme-ferredoxin-420-3 + 0.000401 coenzyme-ferredoxin-420-4 + 0.000301 coenzyme-ferredoxin-420-5 + 1e-05 coenzyme-ferredoxin-420-6 + 1e-06 coenzyme-ferredoxin-420-7 + 0.002005 coenzyme-F430 + 0.015985 glucosaminyl-archaetidyl-myo-inositol + 0.284177 L-Glutamine + 0.284177 L-Glutamate + 0.661502 Glycine + 0.012681 Glycogen + 0.219251 GTP + 59.2249 H2O + 0.023664 tetrahydrosarcinapterin + 0.102324 L-Histidine + 0.004638 sym-Homospermidine + 0.313681 L-Isoleucine + 0.486456 L-Leucine + 0.370516 L-Lysine + 0.165967 L-Methionine + 0.02 methanofuran-b + 0.002206 Nicotinamide-adenine-dinucleotide + 0.0001 Nicotinamide-adenine-dinucleotide--reduced + 0.0001 Nicotinamide-adenine-dinucleotide-phosphate + 0.000401 Nicotinamide-adenine-dinucleotide-phosphate--reduced + 0.20001 L-Phenylalanine + 0.238689 L-Proline + 0.025852 Putrescine + 0.232966 L-Serine + 3e-06 Succinyl-CoA + 0.0001 5-6-7-8-Tetrahydrofolate + 0.273915 L-Threonine + 0.061374 L-Tryptophan + 0.148897 L-Tyrosine + 0.146924 UTP + 0.456953 L-Valine + 0.000576 galactan + 0.024837 Poly-aceyl-D-galactosamine + 0.015919 Poly-glucuronic acid => 64.998 ADP + 64.9982 H + 65 Phosphate + 0.788198 Diphosphate